AGORA2 Escherichia coli SMS 3 5: Transport, periplasmatic (part 2 of 6)
Organism: Escherichia coli SMS 3 5
1156 reactions.

179. L-alanyl-L-aspartate transport via ABC system, periplasmatic (ALAASPabcpp)
   L-alanyl-L-aspartate [periplasm] + ATP [cytosol] + H2O [cytosol] => ADP [cytosol] + L-alanyl-L-aspartate [cytosol] + H+ [cytosol] + phosphate [cytosol]

180. L-alanyl-L-glutamine diffusion extracellular to periplasm (ALAGLNtex)
   L-alanyl-L-glutamine [extracellular space] <=> L-alanyl-L-glutamine [periplasm]

181. L-alanyl-L-glutamine transport via ABC system, periplasmatic (ALAGLNabcpp)
   L-alanyl-L-glutamine [periplasm] + ATP [cytosol] + H2O [cytosol] => ADP [cytosol] + L-alanyl-L-glutamine [cytosol] + H+ [cytosol] + phosphate [cytosol]

182. L-alanyl-L-glutamate diffusion extracellular to periplasm (ALAGLUtex)
   L-alanyl-L-glutamate [extracellular space] <=> L-alanyl-L-glutamate [periplasm]

183. L-alanyl-L-glutamate transport via ABC system, periplasmatic (ALAGLUabcpp)
   L-alanyl-L-glutamate [periplasm] + ATP [cytosol] + H2O [cytosol] => ADP [cytosol] + L-alanyl-L-glutamate [cytosol] + H+ [cytosol] + phosphate [cytosol]

184. L-alanylglycine diffusion extracellular to periplasm (ALAGLYtex)
   L-alanylglycine [extracellular space] <=> L-alanylglycine [periplasm]

185. L-alanylglycine transport via ABC system, periplasmatic (ALAGLYabcpp)
   L-alanylglycine [periplasm] + ATP [cytosol] + H2O [cytosol] => ADP [cytosol] + L-alanylglycine [cytosol] + H+ [cytosol] + phosphate [cytosol]

186. L-alanyl-L-histidine diffusion extracellular to periplasm (ALAHIStex)
   L-alanyl-L-histidine [extracellular space] <=> L-alanyl-L-histidine [periplasm]

187. L-alanyl-L-histidine transport via ABC system, periplasmatic (ALAHISabcpp)
   L-alanyl-L-histidine [periplasm] + ATP [cytosol] + H2O [cytosol] => ADP [cytosol] + L-alanyl-L-histidine [cytosol] + H+ [cytosol] + phosphate [cytosol]

188. L-alanyl-L-leucine diffusion extracellular to periplasm (ALALEUtex)
   L-alanyl-L-leucine [extracellular space] <=> L-alanyl-L-leucine [periplasm]

189. L-alanyl-L-leucine transport via ABC system, periplasmatic (ALALEUabcpp)
   L-alanyl-L-leucine [periplasm] + ATP [cytosol] + H2O [cytosol] => ADP [cytosol] + L-alanyl-L-leucine [cytosol] + H+ [cytosol] + phosphate [cytosol]

190. L-alanyl-L-threonine diffusion extracellular to periplasm (ALATHRtex)
   L-alanyl-L-threonine [extracellular space] <=> L-alanyl-L-threonine [periplasm]

191. L-alanyl-L-threonine transport via ABC system, periplasmatic (ALATHRabcpp)
   L-alanyl-L-threonine [periplasm] + ATP [cytosol] + H2O [cytosol] => ADP [cytosol] + L-alanyl-L-threonine [cytosol] + H+ [cytosol] + phosphate [cytosol]

192. D-alanine diffusion extracellular to periplasm (ALA_Dtex)
   D-alanine [extracellular space] <=> D-alanine [periplasm]

193. D-Alanine Transport via Proton Symport, periplasmatic (DALAt2rpp)
   D-alanine [periplasm] + H+ [periplasm] <=> D-alanine [cytosol] + H+ [cytosol]

194. L-alanine diffusion extracellular to periplasm (ALA_Ltex)
   L-alanine [extracellular space] <=> L-alanine [periplasm]

195. Transport of Alanine via Pat4, periplasmatic (ALAPAT4tepp)
   L-alanine [periplasm] <=> L-alanine [cytosol]

196. L-alanine transport in via proton symport, periplasmatic (ALAt2pp)
   L-alanine [periplasm] + H+ [periplasm] => L-alanine [cytosol] + H+ [cytosol]

197. Allantoin diffusion extracellular to periplasm (ALLTNtex)
   Allantoin [extracellular space] <=> Allantoin [periplasm]

198. Allatoin transport in via proton symport, periplasmatic (ALLTNt2rpp)
   Allantoin [periplasm] + H+ [periplasm] <=> Allantoin [cytosol] + H+ [cytosol]

199. 4-Hydroxyalprazolam Glucuronide diffusion extracellular to periplasm (ALPZ_4OH_GLCtex)
   4-Hydroxyalprazolam Glucuronide [extracellular space] <=> 4-Hydroxyalprazolam Glucuronide [periplasm]

200. Glucuronate transport in via proton symport 4-Hydroxyalprazolam Glucuronide, periplasmatic (ALPZ_4OH_GLCt2pp)
   4-Hydroxyalprazolam Glucuronide [periplasm] + H+ [periplasm] => 4-Hydroxyalprazolam Glucuronide [cytosol] + H+ [cytosol]

201. beta-glucuronidase reaction product export 4-Hydroxyalprazolam, periplasmatic (ALPZ_4OHtepp)
   4-Hydroxyalprazolam [cytosol] => 4-Hydroxyalprazolam [periplasm]

202. 4-Hydroxyalprazolam diffusion extracellular to periplasm (ALPZ_4OHtex)
   4-Hydroxyalprazolam [extracellular space] <=> 4-Hydroxyalprazolam [periplasm]

203. Alpha-Hydroxyalprazolam Glucuronide diffusion extracellular to periplasm (ALPZ_AOH_GLCtex)
   Alpha-Hydroxyalprazolam Glucuronide [extracellular space] <=> Alpha-Hydroxyalprazolam Glucuronide [periplasm]

204. Glucuronate transport in via proton symport Alpha-Hydroxyalprazolam Glucuronide, periplasmatic (ALPZ_AOH_GLCt2pp)
   Alpha-Hydroxyalprazolam Glucuronide [periplasm] + H+ [periplasm] => Alpha-Hydroxyalprazolam Glucuronide [cytosol] + H+ [cytosol]

205. beta-glucuronidase reaction product export Alpha-Hydroxyalprazolam, periplasmatic (ALPZ_AOHtepp)
   Alpha-Hydroxyalprazolam [cytosol] => Alpha-Hydroxyalprazolam [periplasm]

206. Alpha-Hydroxyalprazolam diffusion extracellular to periplasm (ALPZ_AOHtex)
   Alpha-Hydroxyalprazolam [extracellular space] <=> Alpha-Hydroxyalprazolam [periplasm]

207. Desmethylalfentanil Glucuronide (AM14 Glucuronide) diffusion extracellular to periplasm (AM14_GLCtex)
   Desmethylalfentanil Glucuronide (AM14 Glucuronide) [extracellular space] <=> Desmethylalfentanil Glucuronide (AM14 Glucuronide) [periplasm]

208. Glucuronate transport in via proton symport Desmethylalfentanil Glucuronide (AM14 Glucuronide), periplasmatic (AM14_GLCt2pp)
   Desmethylalfentanil Glucuronide (AM14 Glucuronide) [periplasm] + H+ [periplasm] => Desmethylalfentanil Glucuronide (AM14 Glucuronide) [cytosol] + H+ [cytosol]

209. beta-glucuronidase reaction product export Desmethylalfentanil (AM14), periplasmatic (AM14tepp)
   Desmethylalfentanil (AM14) [cytosol] => Desmethylalfentanil (AM14) [periplasm]

210. Desmethylalfentanil (AM14) diffusion extracellular to periplasm (AM14tex)
   Desmethylalfentanil (AM14) [extracellular space] <=> Desmethylalfentanil (AM14) [periplasm]

211. beta-glucuronidase reaction product export AM1c (cyclosporine), periplasmatic (AM1CCStepp)
   AM1c (cyclosporine) [cytosol] => AM1c (cyclosporine) [periplasm]

212. AM1c (cyclosporine) diffusion extracellular to periplasm (AM1CCStex)
   AM1c (cyclosporine) [extracellular space] <=> AM1c (cyclosporine) [periplasm]

213. AM1c-glucuronide (cyclosporine) diffusion extracellular to periplasm (AM1CGLCtex)
   AM1c-glucuronide (cyclosporine) [extracellular space] <=> AM1c-glucuronide (cyclosporine) [periplasm]

214. Glucuronate transport in via proton symport AM1c-glucuronide (cyclosporine), periplasmatic (AM1CGLCt2pp)
   AM1c-glucuronide (cyclosporine) [periplasm] + H+ [periplasm] => AM1c-glucuronide (cyclosporine) [cytosol] + H+ [cytosol]

215. N-(4-Hydroxyphenyl)Propanamide Glucuronide (AM5 Glucuronide) diffusion extracellular to periplasm (AM5_GLCtex)
   N-(4-Hydroxyphenyl)Propanamide Glucuronide (AM5 Glucuronide) [extracellular space] <=> N-(4-Hydroxyphenyl)Propanamide Glucuronide (AM5 Glucuronide) [periplasm]

216. Glucuronate transport in via proton symport N-(4-Hydroxyphenyl)Propanamide Glucuronide (AM5 Glucuronide), periplasmatic (AM5_GLCt2pp)
   N-(4-Hydroxyphenyl)Propanamide Glucuronide (AM5 Glucuronide) [periplasm] + H+ [periplasm] => N-(4-Hydroxyphenyl)Propanamide Glucuronide (AM5 Glucuronide) [cytosol] + H+ [cytosol]

217. beta-glucuronidase reaction product export N-(4-Hydroxyphenyl)Propanamide (AM5), periplasmatic (AM5tepp)
   N-(4-Hydroxyphenyl)Propanamide (AM5) [cytosol] => N-(4-Hydroxyphenyl)Propanamide (AM5) [periplasm]

218. N-(4-Hydroxyphenyl)Propanamide (AM5) diffusion extracellular to periplasm (AM5tex)
   N-(4-Hydroxyphenyl)Propanamide (AM5) [extracellular space] <=> N-(4-Hydroxyphenyl)Propanamide (AM5) [periplasm]

219. Desmethylnoralfentanil Glucuronide (AM6 Glucuronide) diffusion extracellular to periplasm (AM6_GLCtex)
   Desmethylnoralfentanil Glucuronide (AM6 Glucuronide) [extracellular space] <=> Desmethylnoralfentanil Glucuronide (AM6 Glucuronide) [periplasm]

220. Glucuronate transport in via proton symport Desmethylnoralfentanil Glucuronide (AM6 Glucuronide), periplasmatic (AM6_GLCt2pp)
   Desmethylnoralfentanil Glucuronide (AM6 Glucuronide) [periplasm] + H+ [periplasm] => Desmethylnoralfentanil Glucuronide (AM6 Glucuronide) [cytosol] + H+ [cytosol]

221. beta-glucuronidase reaction product export Desmethylnoralfentanil (AM6), periplasmatic (AM6tepp)
   Desmethylnoralfentanil (AM6) [cytosol] => Desmethylnoralfentanil (AM6) [periplasm]

222. Desmethylnoralfentanil (AM6) diffusion extracellular to periplasm (AM6tex)
   Desmethylnoralfentanil (AM6) [extracellular space] <=> Desmethylnoralfentanil (AM6) [periplasm]

223. Carboxylamiodarone Glucuronide (M19) diffusion extracellular to periplasm (AMIO_C_GLCtex)
   Carboxylamiodarone Glucuronide (M19) [extracellular space] <=> Carboxylamiodarone Glucuronide (M19) [periplasm]

224. Glucuronate transport in via proton symport Carboxylamiodarone Glucuronide (M19), periplasmatic (AMIO_C_GLCt2pp)
   Carboxylamiodarone Glucuronide (M19) [periplasm] + H+ [periplasm] => Carboxylamiodarone Glucuronide (M19) [cytosol] + H+ [cytosol]

225. beta-glucuronidase reaction product export Carboxylamiodarone (M12), periplasmatic (AMIO_Ctepp)
   Carboxylamiodarone (M12) [cytosol] => Carboxylamiodarone (M12) [periplasm]

226. Carboxylamiodarone (M12) diffusion extracellular to periplasm (AMIO_Ctex)
   Carboxylamiodarone (M12) [extracellular space] <=> Carboxylamiodarone (M12) [periplasm]

227. Amiodarone Glucuronide (M16) diffusion extracellular to periplasm (AMIO_GLCtex)
   Amiodarone Glucuronide (M16) [extracellular space] <=> Amiodarone Glucuronide (M16) [periplasm]

228. Glucuronate transport in via proton symport Amiodarone Glucuronide (M16), periplasmatic (AMIO_GLCt2pp)
   Amiodarone Glucuronide (M16) [periplasm] + H+ [periplasm] => Amiodarone Glucuronide (M16) [cytosol] + H+ [cytosol]

229. beta-glucuronidase reaction product export Amiodarone, periplasmatic (AMIOtepp)
   Amiodarone [cytosol] => Amiodarone [periplasm]

230. Amiodarone diffusion extracellular to periplasm (AMIOtex)
   Amiodarone [extracellular space] <=> Amiodarone [periplasm]

231. Amantadine M6 Glucuronide diffusion extracellular to periplasm (AMNTD_M6_GLCtex)
   Amantadine M6 Glucuronide [extracellular space] <=> Amantadine M6 Glucuronide [periplasm]

232. Glucuronate transport in via proton symport Amantadine M6 Glucuronide, periplasmatic (AMNTD_M6_GLCt2pp)
   Amantadine M6 Glucuronide [periplasm] + H+ [periplasm] => Amantadine M6 Glucuronide [cytosol] + H+ [cytosol]

233. beta-glucuronidase reaction product export Oxidation Product Of M3 M6, periplasmatic (AMNTD_M6tepp)
   Oxidation Product Of M3 M6 [cytosol] => Oxidation Product Of M3 M6 [periplasm]

234. Oxidation Product Of M3 M6 diffusion extracellular to periplasm (AMNTD_M6tex)
   Oxidation Product Of M3 M6 [extracellular space] <=> Oxidation Product Of M3 M6 [periplasm]

235. 4-Aminobenzoylglycine Glucuronide diffusion extracellular to periplasm (AMN_B_GLY_GLCtex)
   4-Aminobenzoylglycine Glucuronide [extracellular space] <=> 4-Aminobenzoylglycine Glucuronide [periplasm]

236. Glucuronate transport in via proton symport 4-Aminobenzoylglycine Glucuronide, periplasmatic (AMN_B_GLY_GLCt2pp)
   4-Aminobenzoylglycine Glucuronide [periplasm] + H+ [periplasm] => 4-Aminobenzoylglycine Glucuronide [cytosol] + H+ [cytosol]

237. beta-glucuronidase reaction product export 4-Aminobenzoylglycine, periplasmatic (AMN_B_GLYtepp)
   4-Aminobenzoylglycine [cytosol] => 4-Aminobenzoylglycine [periplasm]

238. 4-Aminobenzoylglycine diffusion extracellular to periplasm (AMN_B_GLYtex)
   4-Aminobenzoylglycine [extracellular space] <=> 4-Aminobenzoylglycine [periplasm]

239. 7-Amino Nitrozepam diffusion extracellular to periplasm (ANZPtex)
   7-Amino Nitrozepam [extracellular space] <=> 7-Amino Nitrozepam [periplasm]

240. L-arabinose diffusion extracellular to periplasm (ARAB_Ltex)
   L-arabinose [extracellular space] <=> L-arabinose [periplasm]

241. L-arabinose transport via ABC system, periplasmatic (ARBabcpp), EC 3.6.3.17
   L-arabinose [periplasm] + ATP [cytosol] + H2O [cytosol] => ADP [cytosol] + L-arabinose [cytosol] + H+ [cytosol] + phosphate [cytosol]

242. Arbutin diffusion extracellular to periplasm (ARBTtex)
   Arbutin [extracellular space] <=> Arbutin [periplasm]

243. arbutin transport via PEP:Pyr PTS, periplasmatic (ARBTptspp)
   Arbutin [periplasm] + Phosphoenolpyruvate [cytosol] => Arbutin 6-phosphate [cytosol] + Pyruvate [cytosol]

244. L-arginine diffusion extracellular to periplasm (ARG_Ltex)
   L-arginine [extracellular space] <=> L-arginine [periplasm]

245. Y+Lat2 Utilized Transport, periplasmatic (r1667pp)
   L-arginine [periplasm] + Ornithine [cytosol] <=> L-arginine [cytosol] + Ornithine [periplasm]

246. ornithine transport via ABC system, periplasmatic (ORNabcpp), EC 3.6.3.21
   ATP [cytosol] + H2O [cytosol] + Ornithine [periplasm] => ADP [cytosol] + H+ [cytosol] + Ornithine [cytosol] + phosphate [cytosol]

247. putrescine/ornithine antiporter, periplasmatic (PTRCORNt7pp)
   Ornithine [cytosol] + Putrescine [periplasm] <=> Ornithine [periplasm] + Putrescine [cytosol]

248. Ornithine diffusion extracellular to periplasm (ORNtex)
   Ornithine [extracellular space] <=> Ornithine [periplasm]

249. putrescine excretion (cytosol to extracellular), periplasmatic (PTRCtex2pp)
   Putrescine [cytosol] => Putrescine [periplasm]

250. Putrescine-ABC transport, periplasmatic (PTRCabcpp), EC 3.6.3.31
   ATP [cytosol] + H2O [cytosol] + Putrescine [periplasm] => ADP [cytosol] + H+ [cytosol] + phosphate [cytosol] + Putrescine [cytosol]

251. putrescine transport in via proton symport, periplasmatic (PTRCt2pp)
   H+ [periplasm] + Putrescine [periplasm] => H+ [cytosol] + Putrescine [cytosol]

252. Putrescine diffusion extracellular to periplasm (PTRCtex)
   Putrescine [extracellular space] <=> Putrescine [periplasm]

253. L-asparagine diffusion extracellular to periplasm (ASN_Ltex)
   L-asparagine [extracellular space] <=> L-asparagine [periplasm]

254. L-asparagine reversible transport via proton symport, periplasmatic (ASNt2rpp)
   L-asparagine [periplasm] + H+ [periplasm] <=> L-asparagine [cytosol] + H+ [cytosol]

255. arsenite diffusion extracellular to periplasm (ASO3tex)
   arsenite [extracellular space] <=> arsenite [periplasm]

256. arsenite transport via diffusion, periplasmatic (ASO3tpp)
   arsenite [periplasm] <=> arsenite [cytosol]

257. arsenate diffusion extracellular to periplasm (ASO4tex)
   arsenate [extracellular space] <=> arsenate [periplasm]

258. Arsenate transport via permease, periplasmatic (ASO4tpp)
   arsenate [periplasm] <=> arsenate [cytosol]

259. L-aspartate diffusion extracellular to periplasm (ASP_Ltex)
   L-aspartate [extracellular space] <=> L-aspartate [periplasm]

260. L-aspartate transport via ABC system, periplasmatic (ASPabcpp), EC 3.6.3.21
   L-aspartate [periplasm] + ATP [cytosol] + H2O [cytosol] => ADP [cytosol] + L-aspartate [cytosol] + H+ [cytosol] + phosphate [cytosol]

261. Aspartate transport via proton symport (2 H) irreversible, periplasmatic (ASPt2_2ipp)
   L-aspartate [periplasm] + 2 H+ [periplasm] => L-aspartate [cytosol] + 2 H+ [cytosol]

262. L-asparate transport via proton symport (3 H), periplasmatic (ASPt2_3pp)
   L-aspartate [periplasm] + 3 H+ [periplasm] => L-aspartate [cytosol] + 3 H+ [cytosol]

263. beta-glucuronidase reaction product export atorvastatin-acid, periplasmatic (ATVACIDtepp)
   atorvastatin-acid [cytosol] => atorvastatin-acid [periplasm]

264. atorvastatin-acid diffusion extracellular to periplasm (ATVACIDtex)
   atorvastatin-acid [extracellular space] <=> atorvastatin-acid [periplasm]

265. atorvastatin-acyl-glucuronide / G2 diffusion extracellular to periplasm (ATVACYLGLUCtex)
   atorvastatin-acyl-glucuronide / G2 [extracellular space] <=> atorvastatin-acyl-glucuronide / G2 [periplasm]

266. Glucuronate transport in via proton symport atorvastatin-acyl-glucuronide / G2, periplasmatic (ATVACYLGLUCt2pp)
   atorvastatin-acyl-glucuronide / G2 [periplasm] + H+ [periplasm] => atorvastatin-acyl-glucuronide / G2 [cytosol] + H+ [cytosol]

267. atorvastatin-ether-glucuronide -G1 diffusion extracellular to periplasm (ATVETHGLUCtex)
   atorvastatin-ether-glucuronide -G1 [extracellular space] <=> atorvastatin-ether-glucuronide -G1 [periplasm]

268. Glucuronate transport in via proton symport atorvastatin-ether-glucuronide -G1, periplasmatic (ATVETHGLUCt2pp)
   atorvastatin-ether-glucuronide -G1 [periplasm] + H+ [periplasm] => atorvastatin-ether-glucuronide -G1 [cytosol] + H+ [cytosol]

269. atorvastatin-lactone-ether-glucuronide / G3 diffusion extracellular to periplasm (ATVLACGLUCtex)
   atorvastatin-lactone-ether-glucuronide / G3 [extracellular space] <=> atorvastatin-lactone-ether-glucuronide / G3 [periplasm]

270. Glucuronate transport in via proton symport atorvastatin-lactone-ether-glucuronide / G3, periplasmatic (ATVLACGLUCt2pp)
   atorvastatin-lactone-ether-glucuronide / G3 [periplasm] + H+ [periplasm] => atorvastatin-lactone-ether-glucuronide / G3 [cytosol] + H+ [cytosol]

271. beta-glucuronidase reaction product export atorvastatin-lactone, periplasmatic (ATVLACtepp)
   atorvastatin-lactone [cytosol] => atorvastatin-lactone [periplasm]

272. atorvastatin-lactone diffusion extracellular to periplasm (ATVLACtex)
   atorvastatin-lactone [extracellular space] <=> atorvastatin-lactone [periplasm]

273. Bis-(P-Hydroxy-Phenyl)-Pyridyl-2-Methane Glucuronide diffusion extracellular to periplasm (BHPM_GLCtex)
   Bis-(P-Hydroxy-Phenyl)-Pyridyl-2-Methane Glucuronide [extracellular space] <=> Bis-(P-Hydroxy-Phenyl)-Pyridyl-2-Methane Glucuronide [periplasm]

274. Glucuronate transport in via proton symport Bis-(P-Hydroxy-Phenyl)-Pyridyl-2-Methane Glucuronide, periplasmatic (BHPM_GLCt2pp)
   Bis-(P-Hydroxy-Phenyl)-Pyridyl-2-Methane Glucuronide [periplasm] + H+ [periplasm] => Bis-(P-Hydroxy-Phenyl)-Pyridyl-2-Methane Glucuronide [cytosol] + H+ [cytosol]

275. beta-glucuronidase reaction product export (Bis-(P-Hydroxyphenyl)-Pyridyl-2-Methane, periplasmatic (BHPMtepp)
   (Bis-(P-Hydroxyphenyl)-Pyridyl-2-Methane [cytosol] => (Bis-(P-Hydroxyphenyl)-Pyridyl-2-Methane [periplasm]

276. (Bis-(P-Hydroxyphenyl)-Pyridyl-2-Methane diffusion extracellular to periplasm (BHPMtex)
   (Bis-(P-Hydroxyphenyl)-Pyridyl-2-Methane [extracellular space] <=> (Bis-(P-Hydroxyphenyl)-Pyridyl-2-Methane [periplasm]

277. beta-glucuronidase reaction product export BILR 355, periplasmatic (BILR_355tepp)
   BILR 355 [cytosol] => BILR 355 [periplasm]

278. BILR 355 diffusion extracellular to periplasm (BILR_355tex)
   BILR 355 [extracellular space] <=> BILR 355 [periplasm]

279. BILR M10 diffusion extracellular to periplasm (BILR_M10tex)
   BILR M10 [extracellular space] <=> BILR M10 [periplasm]

280. Glucuronate transport in via proton symport BILR M10, periplasmatic (BILR_M10t2pp)
   BILR M10 [periplasm] + H+ [periplasm] => BILR M10 [cytosol] + H+ [cytosol]

281. BILR M12 diffusion extracellular to periplasm (BILR_M12tex)
   BILR M12 [extracellular space] <=> BILR M12 [periplasm]

282. Glucuronate transport in via proton symport BILR M12, periplasmatic (BILR_M12t2pp)
   BILR M12 [periplasm] + H+ [periplasm] => BILR M12 [cytosol] + H+ [cytosol]

283. beta-glucuronidase reaction product export BILR M14, periplasmatic (BILR_M14tepp)
   BILR M14 [cytosol] => BILR M14 [periplasm]

284. BILR M14 diffusion extracellular to periplasm (BILR_M14tex)
   BILR M14 [extracellular space] <=> BILR M14 [periplasm]

285. BILR M15 diffusion extracellular to periplasm (BILR_M15tex)
   BILR M15 [extracellular space] <=> BILR M15 [periplasm]

286. Glucuronate transport in via proton symport BILR M15, periplasmatic (BILR_M15t2pp)
   BILR M15 [periplasm] + H+ [periplasm] => BILR M15 [cytosol] + H+ [cytosol]

287. BILR M16 diffusion extracellular to periplasm (BILR_M16tex)
   BILR M16 [extracellular space] <=> BILR M16 [periplasm]

288. Glucuronate transport in via proton symport BILR M16, periplasmatic (BILR_M16t2pp)
   BILR M16 [periplasm] + H+ [periplasm] => BILR M16 [cytosol] + H+ [cytosol]

289. beta-glucuronidase reaction product export BILR M7, periplasmatic (BILR_M7tepp)
   BILR M7 [cytosol] => BILR M7 [periplasm]

290. BILR M7 diffusion extracellular to periplasm (BILR_M7tex)
   BILR M7 [extracellular space] <=> BILR M7 [periplasm]

291. Bosentan Glucuronide diffusion extracellular to periplasm (BSN_GLCtex)
   Bosentan Glucuronide [extracellular space] <=> Bosentan Glucuronide [periplasm]

292. Glucuronate transport in via proton symport Bosentan Glucuronide, periplasmatic (BSN_GLCt2pp)
   Bosentan Glucuronide [periplasm] + H+ [periplasm] => Bosentan Glucuronide [cytosol] + H+ [cytosol]

293. beta-glucuronidase reaction product export Bosentan, periplasmatic (BSNtepp)
   Bosentan [cytosol] => Bosentan [periplasm]

294. Bosentan diffusion extracellular to periplasm (BSNtex)
   Bosentan [extracellular space] <=> Bosentan [periplasm]

295. Biotin diffusion extracellular to periplasm (BTNtex)
   Biotin [extracellular space] <=> Biotin [periplasm]

296. Biotin uptake via permease (reversible), periplasmatic (BTNT5rpp)
   Biotin [periplasm] <=> Biotin [cytosol]

297. butanesulfonate diffusion extracellular to periplasm (BUTSO3tex)
   butanesulfonate [extracellular space] <=> butanesulfonate [periplasm]

298. butanesulfonate transport via ABC system, periplasmatic (BUTSO3abcpp)
   ATP [cytosol] + butanesulfonate [periplasm] + H2O [cytosol] => ADP [cytosol] + butanesulfonate [cytosol] + H+ [cytosol] + phosphate [cytosol]

299. butyrate diffusion extracellular to periplasm (BUTtex)
   Butyrate [extracellular space] <=> Butyrate [periplasm]

300. Butyrate Transport via Proton Symport, Reversible, periplasmatic (BUTt2rpp)
   Butyrate [periplasm] + H+ [periplasm] <=> Butyrate [cytosol] + H+ [cytosol]

301. Benzamide transport via proton symport, periplasm (BZAMt2rpp)
   Benzamide [periplasm] + H+ [periplasm] <=> Benzamide [cytosol] + H+ [cytosol]

302. Benzoic Acid Glucuronide diffusion extracellular to periplasm (BZ_GLCtex)
   Benzoic Acid Glucuronide [extracellular space] <=> Benzoic Acid Glucuronide [periplasm]

303. Glucuronate transport in via proton symport Benzoic Acid Glucuronide, periplasmatic (BZ_GLCt2pp)
   Benzoic Acid Glucuronide [periplasm] + H+ [periplasm] => Benzoic Acid Glucuronide [cytosol] + H+ [cytosol]

304. beta-glucuronidase reaction product export Benzoate, periplasmatic (BZtepp)
   benzoate [cytosol] => benzoate [periplasm]

305. benzoate diffusion extracellular to periplasm (BZtex)
   benzoate [extracellular space] <=> benzoate [periplasm]

306. chenodeoxycholate diffusion extracellular to periplasm (C02528tex)
   chenodeoxycholate [extracellular space] <=> chenodeoxycholate [periplasm]

307. Bile acid transport, chenodeoxycholate, periplasmatic (BIACt2pp)
   chenodeoxycholate [periplasm] + H+ [periplasm] <=> chenodeoxycholate [cytosol] + H+ [cytosol]

308. calcium(2+) diffusion extracellular to periplasm (CA2tex), EC 3.6.3.8
   calcium(2+) [extracellular space] <=> calcium(2+) [periplasm]

309. Calcium transport via proton antiport, irreversible, periplasmatic (CAt4ipp)
   calcium(2+) [periplasm] + H+ [cytosol] => calcium(2+) [cytosol] + H+ [periplasm]

310. S-carboxy ibuprofen glucuronide diffusion extracellular to periplasm (CARIBUPGLU_Stex)
   S-carboxy ibuprofen glucuronide [extracellular space] <=> S-carboxy ibuprofen glucuronide [periplasm]

311. Glucuronate transport in via proton symport (in),S-carboxy ibuprofen glucuronide, periplasmatic (CARIBUPGLU_St2pp)
   S-carboxy ibuprofen glucuronide [periplasm] + H+ [periplasm] => S-carboxy ibuprofen glucuronide [cytosol] + H+ [cytosol]

312. beta-glucuronidase reaction product export,S-carboxy ibuprofen, periplasmatic (CARIBUP_Stepp)
   S-carboxy ibuprofen [cytosol] => S-carboxy ibuprofen [periplasm]

313. S-carboxy ibuprofen diffusion extracellular to periplasm (CARIBUP_Stex)
   S-carboxy ibuprofen [extracellular space] <=> S-carboxy ibuprofen [periplasm]

314. Cob(I)alamin diffusion extracellular to periplasm (CBL1tex)
   Cob(I)alamin [extracellular space] <=> Cob(I)alamin [periplasm]

315. Cob(1)alamin transport via ABC system, periplasmatic (CBL1abcpp), EC 3.6.3.33
   ATP [cytosol] + Cob(I)alamin [periplasm] + H2O [cytosol] => ADP [cytosol] + Cob(I)alamin [cytosol] + H+ [cytosol] + phosphate [cytosol]

316. Cobalamin secretion, periplasmatic (CBl1tepp)
   Cob(I)alamin [cytosol] => Cob(I)alamin [periplasm]

317. Cob(II)alamin diffusion extracellular to periplasm (CBL2tex)
   Cob(II)alamin [extracellular space] <=> Cob(II)alamin [periplasm]

318. Cob(II)alamin transport via ABC system, periplasmatic (CBL2abcpp)
   ATP [cytosol] + Cob(II)alamin [periplasm] + H2O [cytosol] => ADP [cytosol] + Cob(II)alamin [cytosol] + H+ [cytosol] + phosphate [cytosol]

319. Carbamazepine Glucuronide diffusion extracellular to periplasm (CBZ_GLCtex)
   Carbamazepine Glucuronide [extracellular space] <=> Carbamazepine Glucuronide [periplasm]

320. Glucuronate transport in via proton symport Carbamazepine Glucuronide, periplasmatic (CBZ_GLCt2pp)
   Carbamazepine Glucuronide [periplasm] + H+ [periplasm] => Carbamazepine Glucuronide [cytosol] + H+ [cytosol]

321. beta-glucuronidase reaction product export Carbamazepine, periplasmatic (CBZtepp)
   Carbamazepine [cytosol] => Carbamazepine [periplasm]

322. Carbamazepine diffusion extracellular to periplasm (CBZtex)
   Carbamazepine [extracellular space] <=> Carbamazepine [periplasm]

323. cadmium transport out via ABC system, periplasmatic (CD2abc1pp)
   ATP [cytosol] + Cadmium [cytosol] + H2O [cytosol] => ADP [cytosol] + Cadmium [periplasm] + H+ [cytosol] + phosphate [cytosol]

324. Cadmium diffusion extracellular to periplasm (CD2tex)
   Cadmium [extracellular space] <=> Cadmium [periplasm]

325. CD6168 Glucuronide diffusion extracellular to periplasm (CD6168_GLCtex)
   CD6168 Glucuronide [extracellular space] <=> CD6168 Glucuronide [periplasm]

326. Glucuronate transport in via proton symport CD6168 Glucuronide, periplasmatic (CD6168_GLCt2pp)
   CD6168 Glucuronide [periplasm] + H+ [periplasm] => CD6168 Glucuronide [cytosol] + H+ [cytosol]

327. beta-glucuronidase reaction product export CD6168, periplasmatic (CD6168tepp)
   CD6168 [cytosol] => CD6168 [periplasm]

328. CD6168 diffusion extracellular to periplasm (CD6168tex)
   CD6168 [extracellular space] <=> CD6168 [periplasm]

329. cellobiose diffusion extracellular to periplasm (CELLBtex)
   cellobiose [extracellular space] <=> cellobiose [periplasm]

330. cellobiose transport via PEPPyr PTS, periplasmatic (CELBptspp)
   cellobiose [periplasm] + Phosphoenolpyruvate [cytosol] => 6-Phospho-beta-D-glucosyl-(1,4)-D-glucose [cytosol] + Pyruvate [cytosol]

331. L-cysteinylglycine diffusion extracellular to periplasm (CGLYtex)
   L-cysteinylglycine [extracellular space] <=> L-cysteinylglycine [periplasm]

332. L-cysteinylglycine transport via ABC system, periplasmatic (CGLYabcpp)
   ATP [cytosol] + L-cysteinylglycine [periplasm] + H2O [cytosol] => ADP [cytosol] + L-cysteinylglycine [cytosol] + H+ [cytosol] + phosphate [cytosol]

333. Chloramphenicol 3-Glucuronide diffusion extracellular to periplasm (CHLPHNCL_GLCtex)
   Chloramphenicol 3-Glucuronide [extracellular space] <=> Chloramphenicol 3-Glucuronide [periplasm]

334. Glucuronate transport in via proton symport Chloramphenicol 3-Glucuronide, periplasmatic (CHLPHNCL_GLCt2pp)
   Chloramphenicol 3-Glucuronide [periplasm] + H+ [periplasm] => Chloramphenicol 3-Glucuronide [cytosol] + H+ [cytosol]

335. beta-glucuronidase reaction product export Chloramphenicol, periplasmatic (CHLPHNCLtepp)
   Chloramphenicol [cytosol] => Chloramphenicol [periplasm]

336. Chloramphenicol diffusion extracellular to periplasm (CHLPHNCLtex)
   Chloramphenicol [extracellular space] <=> Chloramphenicol [periplasm]

337. Cholate diffusion extracellular to periplasm (CHOLATEtex)
   Cholate [extracellular space] <=> Cholate [periplasm]

338. Bile acid transport, cholate, periplasmatic (BIACt1pp)
   Cholate [periplasm] + H+ [periplasm] <=> Cholate [cytosol] + H+ [cytosol]

339. Choline diffusion extracellular to periplasm (CHOLtex)
   Choline [extracellular space] <=> Choline [periplasm]

340. choline transport via proton symport, reversible, periplasmatic (CHLt2rpp)
   Choline [periplasm] + H+ [periplasm] <=> Choline [cytosol] + H+ [cytosol]

341. Citrate diffusion extracellular to periplasm (CITtex)
   Citrate [extracellular space] <=> Citrate [periplasm]

342. Citrate transport via succinate antiport, periplasmatic (CITt7pp)
   Citrate [periplasm] + Succinate [cytosol] <=> Citrate [cytosol] + Succinate [periplasm]

343. succinate transport via proton symport (2 H), periplasmatic (SUCCt2_2pp)
   2 H+ [periplasm] + Succinate [periplasm] => 2 H+ [cytosol] + Succinate [cytosol]

344. Succinate transport via diffusion, periplasmatic (SUCCtpp)
   Succinate [cytosol] <=> Succinate [periplasm]

345. Succintate transport via proton symport (3 H), periplasmatic (SUCCt2_3pp)
   3 H+ [periplasm] + Succinate [periplasm] => 3 H+ [cytosol] + Succinate [cytosol]

346. Succinate diffusion extracellular to periplasm (SUCCtex)
   Succinate [extracellular space] <=> Succinate [periplasm]

347. Carboxycelecoxib Glucuronide diffusion extracellular to periplasm (CLCXB_C_GLCtex)
   Carboxycelecoxib Glucuronide [extracellular space] <=> Carboxycelecoxib Glucuronide [periplasm]

348. Glucuronate transport in via proton symport Carboxycelecoxib Glucuronide, periplasmatic (CLCXB_C_GLCt2pp)
   Carboxycelecoxib Glucuronide [periplasm] + H+ [periplasm] => Carboxycelecoxib Glucuronide [cytosol] + H+ [cytosol]

349. beta-glucuronidase reaction product export Carboxycelecoxib, periplasmatic (CLCXB_Ctepp)
   Carboxycelecoxib [cytosol] => Carboxycelecoxib [periplasm]

350. Carboxycelecoxib diffusion extracellular to periplasm (CLCXB_Ctex)
   Carboxycelecoxib [extracellular space] <=> Carboxycelecoxib [periplasm]

351. Celecoxib Glucuronide diffusion extracellular to periplasm (CLCXB_GLCtex)
   Celecoxib Glucuronide [extracellular space] <=> Celecoxib Glucuronide [periplasm]

352. Glucuronate transport in via proton symport Celecoxib Glucuronide, periplasmatic (CLCXB_GLCt2pp)
   Celecoxib Glucuronide [periplasm] + H+ [periplasm] => Celecoxib Glucuronide [cytosol] + H+ [cytosol]

353. beta-glucuronidase reaction product export Celecoxib, periplasmatic (CLCXBtepp)
   Celecoxib [cytosol] => Celecoxib [periplasm]

354. Celecoxib diffusion extracellular to periplasm (CLCXBtex)
   Celecoxib [extracellular space] <=> Celecoxib [periplasm]

355. beta-glucuronidase reaction product export Clopidogrel Carboxylic Acid, periplasmatic (CLOBI_Ctepp)
   Clopidogrel Carboxylic Acid [cytosol] => Clopidogrel Carboxylic Acid [periplasm]

356. Clopidogrel Carboxylic Acid diffusion extracellular to periplasm (CLOBI_Ctex)
   Clopidogrel Carboxylic Acid [extracellular space] <=> Clopidogrel Carboxylic Acid [periplasm]

357. Clopidogrel Acyl-Beta-D-Glucuronide diffusion extracellular to periplasm (CLOBI_GLCtex)
   Clopidogrel Acyl-Beta-D-Glucuronide [extracellular space] <=> Clopidogrel Acyl-Beta-D-Glucuronide [periplasm]

358. Glucuronate transport in via proton symport Clopidogrel Acyl-Beta-D-Glucuronide, periplasmatic (CLOBI_GLCt2pp)
   Clopidogrel Acyl-Beta-D-Glucuronide [periplasm] + H+ [periplasm] => Clopidogrel Acyl-Beta-D-Glucuronide [cytosol] + H+ [cytosol]

359. Chloride diffusion extracellular to periplasm (CLtex)
   Chloride [extracellular space] <=> Chloride [periplasm]

360. Major Facilitator(MFS) TCDB:2.A.1.14.6, periplasmatic (r2137pp)
   Chloride [periplasm] <=> Chloride [cytosol]

361. carbon dioxide diffusion extracellular to periplasm (CO2tex)
   CO2 [extracellular space] <=> CO2 [periplasm]

362. CO2 Transporter via Diffusion, periplasmatic (CO2tpp)
   CO2 [periplasm] <=> CO2 [cytosol]

363. Co2+ diffusion extracellular to periplasm (COBALT2tex)
   Co2+ [extracellular space] <=> Co2+ [periplasm]

364. cobalt transport in/out via permease (no H+), periplasmatic (COBALTt5pp)
   Co2+ [cytosol] <=> Co2+ [periplasm]

365. L-Carnitine diffusion extracellular to periplasm (CRNtex)
   L-Carnitine [extracellular space] <=> L-Carnitine [periplasm]

366. Carnitine/butyrobetaine antiporter, periplasmatic (CRNt7pp)
   L-Carnitine [periplasm] + gamma-butyrobetaine [cytosol] <=> L-Carnitine [cytosol] + gamma-butyrobetaine [periplasm]

367. gamma-butyrobetaine diffusion extracellular to periplasm (GBBTNtex)
   gamma-butyrobetaine [extracellular space] <=> gamma-butyrobetaine [periplasm]

368. beta-glucuronidase reaction product export cerivastatin-M1, periplasmatic (CRVSM1tepp)
   cerivastatin-M1 [cytosol] => cerivastatin-M1 [periplasm]

369. cerivastatin-M1 diffusion extracellular to periplasm (CRVSM1tex)
   cerivastatin-M1 [extracellular space] <=> cerivastatin-M1 [periplasm]

370. beta-glucuronidase reaction product export cerivastatin-M23, periplasmatic (CRVSM23tepp)
   cerivastatin-M23 [cytosol] => cerivastatin-M23 [periplasm]

371. cerivastatin-M23 diffusion extracellular to periplasm (CRVSM23tex)
   cerivastatin-M23 [extracellular space] <=> cerivastatin-M23 [periplasm]

372. cytosine diffusion extracellular to periplasm (CSNtex)
   cytosine [extracellular space] <=> cytosine [periplasm]

373. cytosine transport in via proton symport, periplasmatic (CSNt2pp)
   cytosine [periplasm] + H+ [periplasm] => cytosine [cytosol] + H+ [cytosol]

374. crotonobetaine diffusion extracellular to periplasm (CTBTtex)
   crotonobetaine [extracellular space] <=> crotonobetaine [periplasm]

375. Crotonobetaine transport, periplasmatic (CTBTtpp)
   crotonobetaine [cytosol] => crotonobetaine [periplasm]

376. Cu2+ diffusion extracellular to periplasm (CU2tex)
   Cu2+ [extracellular space] <=> Cu2+ [periplasm]

377. Copper transport via ABC system, periplasmatic (Cuabcpp)
   ATP [cytosol] + Cu2+ [periplasm] + H2O [cytosol] => ADP [cytosol] + Cu2+ [cytosol] + H+ [cytosol] + phosphate [cytosol]

378. Copper export via ATPase, periplasmatic (Cut1pp)
   ATP [cytosol] + Cu2+ [cytosol] + H2O [cytosol] => ADP [cytosol] + Cu2+ [periplasm] + H+ [cytosol] + phosphate [cytosol]